Glycolysis/gluconeogenesis in Escherichia coli MS 196 1
Subsystem of AGORA2 Escherichia coli MS 196 1, a genome-scale metabolic model of Escherichia coli MS 196 1, version 2.01. It holds 38 reactions and 62 genes.

1. 6-phospho-beta-glucosidase, EC 3.2.1.86
   H2O + Salicin 6-phosphate => 2-(Hydroxymethyl)phenol + D-Glucose 6-phosphate  (cytosol)
   Genes: WP_000078766.1 or HMPREF9551_RS08075 or HMPREF9551_RS05300 or WP_001336277.1 or WP_000110363.1

2. alpha-D-Glucose 6-phosphate ketol-isomerase, EC 5.3.1.9
   D-Glucose 6-phosphate <=> beta-D-glucose 6-phosphate  (cytosol)
   Genes: HMPREF9551_RS22350 or WP_001334925.1

3. beta-D-Glucose 6-phosphate ketol-isomerase, EC 5.3.1.9
   beta-D-glucose 6-phosphate <=> D-Fructose 6-phosphate  (cytosol)
   Genes: WP_001334925.1 or HMPREF9551_RS22350

4. Phosphofructokinase, EC 2.7.1.11
   ATP + D-Fructose 6-phosphate => ADP + D-Fructose 1,6-bisphosphate + H+  (cytosol)
   Genes: 749548.3.2062_22.peg or 749548.3.2509_23.peg

5. Fructose-Bisphosphate Aldolase, EC 4.1.2.13
   D-Fructose 1,6-bisphosphate <=> Dihydroxyacetone phosphate + Glyceraldehyde 3-phosphate  (cytosol)
   Genes: 749548.3.2950_4.peg or 749548.3.3505_5.peg

6. Triose-Phosphate Isomerase, EC 5.3.1.1
   Dihydroxyacetone phosphate <=> Glyceraldehyde 3-phosphate  (cytosol)
   Genes: 749548.3.2066_45.peg

7. Glyceraldehyde-3-Phosphate Dehydrogenase, EC 1.2.1.12, 1.2.1.59
   Glyceraldehyde 3-phosphate + NAD+ + phosphate <=> 3-Phospho-D-glyceroyl phosphate + H+ + NADH  (cytosol)
   Genes: 749548.3.50_11.peg

8. Acylphosphatase, EC 3.6.1.7
   3-Phospho-D-glyceroyl phosphate + H2O => 3-Phospho-D-glycerate + H+ + phosphate  (cytosol)
   Genes: HMPREF9551_RS17275

9. Phosphoglycerate Kinase, EC 2.7.2.3
   3-Phospho-D-glycerate + ATP <=> 3-Phospho-D-glyceroyl phosphate + ADP  (cytosol)
   Genes: 749548.3.3504_30.peg

10. Diphosphoglyceromutase, EC 5.4.2.4
   3-Phospho-D-glyceroyl phosphate <=> 2,3-bisphosphonato-D-glycerate(5-) + H+  (cytosol)
   Genes: HMPREF9551_RS10945

11. Phosphoglycerate Mutase, EC 5.4.2.1, 5.4.2.11, 5.4.2.12
   D-Glycerate 2-phosphate <=> 3-Phospho-D-glycerate  (cytosol)
   Genes: 749548.3.2333_33.peg or 749548.3.4055_34.peg or 749548.3.4663_33.peg

12. Fructose-Bisphosphatase, EC 3.1.3.11
   D-Fructose 1,6-bisphosphate + H2O => D-Fructose 6-phosphate + phosphate  (cytosol)
   Genes: 749548.3.2072_10.peg or 749548.3.3494_10.peg or 749548.3.3796_8.peg

13. Glucose-6-Phosphate Isomerase, EC 5.3.1.9
   D-Glucose 6-phosphate <=> D-Fructose 6-phosphate  (cytosol)
   Genes: 749548.3.326_27.peg

14. phosphoglucomutase, EC 5.4.2.2
   beta D-Glucose 1-phosphate <=> beta-D-glucose 6-phosphate  (cytosol)
   Genes: (WP_000775794.1 or HMPREF9551_RS17015) or (HMPREF9551_RS17015 or WP_000775794.1)

15. Phosphoglucomutase, EC 5.4.2.2, 5.4.2.5, 5.4.2.8
   D-Glucose 1-phosphate <=> D-Glucose 6-phosphate  (cytosol)
   Genes: (WP_001297249.1 or HMPREF9551_RS04255) or (HMPREF9551_RS17015 or WP_000775794.1)

16. Salicin 6 phosphate glucohydrolase, EC 3.2.1.86
   H2O + Salicin 6-phosphate => 2-(Hydroxymethyl)phenol + beta-D-glucose 6-phosphate  (cytosol)
   Genes: HMPREF9551_RS09035 or (WP_000078766.1 or HMPREF9551_RS08075 or HMPREF9551_RS05300 or WP_001336277.1 or WP_000110363.1) or (HMPREF9551_RS05300 or WP_001336277.1 or WP_000078766.1 or HMPREF9551_RS08075 or WP_000110363.1)

17. Arbutin 6-phosphate glucohydrolase, EC 3.2.1.86
   Arbutin 6-phosphate + H2O => D-Glucose 6-phosphate + Hydroquinone  (cytosol)
   Genes: WP_000110363.1 or HMPREF9551_RS05300 or WP_001336277.1 or WP_000078766.1 or HMPREF9551_RS08075

18. Arbutin 6-phosphate glucohydrolase, EC 3.2.1.86
   Arbutin 6-phosphate + H2O => beta-D-glucose 6-phosphate + Hydroquinone  (cytosol)
   Genes: HMPREF9551_RS09035 or (HMPREF9551_RS08075 or WP_000078766.1 or WP_001336277.1 or HMPREF9551_RS05300 or WP_000110363.1) or (HMPREF9551_RS05300 or WP_001336277.1 or WP_000078766.1 or HMPREF9551_RS08075 or WP_000110363.1)

19. alpha-D-Hexose 1-phosphate 1,6-phosphomutase
   alpha-D-Hexose 1-phosphate <=> alpha-D-Hexose 6-phosphate  (cytosol)
   Genes: WP_000775794.1 or HMPREF9551_RS17015

20. alcohol dehydrogenase (ethanol), EC 1.1.1.1, 1.1.1.71
   Ethanol + NAD+ <=> Acetaldehyde + H+ + NADH  (cytosol)
   Genes: (HMPREF9551_RS21905 or HMPREF9551_RS06720 or WP_000737348.1 or HMPREF9551_RS10540 or HMPREF9551_RS22900 or HMPREF9551_RS06835 or WP_000741518.1) or (WP_000741518.1 or HMPREF9551_RS22900 or HMPREF9551_RS06835 or HMPREF9551_RS10540 or WP_000737348.1 or HMPREF9551_RS06720 or HMPREF9551_RS21905)

21. Aldehyde Dehydrogenase (Acetaldehyde, NAD), EC 1.2.1.3, 1.2.1.5
   Acetaldehyde + H2O + NAD+ => Acetate + 2 H+ + NADH  (cytosol)
   Genes: WP_000153502.1 or WP_000183980.1

22. Acetyl Coenzyme A Synthetase, EC 6.2.1.1
   Acetate + ATP + CoA => Acetyl-CoA + AMP + Diphosphate  (cytosol)
   Genes: WP_000078239.1 or HMPREF9551_RS22125

23. pyruvate dehydrogenase (dihydrolipoamide) reversible, EC 2.3.1.12
   S-Acetyldihydrolipoamide + CoA <=> Acetyl-CoA + dihydrolipoamide  (cytosol)
   Genes: HMPREF9551_RS05010

24. pyruvate dehydrogenase (dihydrolipoamide dehydrogenase), EC 1.8.1.4
   dihydrolipoamide + NAD+ => H+ + lipoamide + NADH  (cytosol)
   Genes: HMPREF9551_RS05005 or HMPREF9551_RS05005 or HMPREF9551_RS23125

25. aldehyde dehydrogenase D glyceraldehyde NAD
   D-Glyceraldehyde + H2O + NAD+ => D-glycerate + 2 H+ + NADH  (cytosol)
   Genes: WP_000183980.1 or WP_000153502.1

26. 6-phospho-beta-glucosidase, EC 3.2.1.86
   6-Phospho-beta-D-glucosyl-(1,4)-D-glucose + H2O => D-Glucose 6-phosphate + D-glucose  (cytosol)
   Genes: (HMPREF9551_RS05300 or WP_001336277.1 or WP_000078766.1 or HMPREF9551_RS08075 or WP_000110363.1) or (WP_000078766.1 or HMPREF9551_RS08075 or HMPREF9551_RS05300 or WP_001336277.1 or WP_000110363.1)

27. aldose 1-epimerase (glucose), reversible, EC 5.1.3.3
   beta D-glucose <=> D-glucose  (cytosol)
   Genes: (WP_001335869.1 or HMPREF9551_RS03085) or HMPREF9551_RS03070

28. Hexokinase (D-Glucose:ATP), EC 2.7.1.1, 2.7.1.2
   ATP + D-glucose => ADP + D-Glucose 6-phosphate + H+  (cytosol)
   Genes: HMPREF9551_RS15245 or WP_000170346.1

29. Enolase, EC 4.2.1.11
   D-Glycerate 2-phosphate <=> H2O + Phosphoenolpyruvate  (cytosol)
   Genes: 749548.3.2891_3.peg

30. Pyruvate Kinase, EC 2.7.1.40
   ADP + H+ + Phosphoenolpyruvate => ATP + Pyruvate  (cytosol)
   Genes: 749548.3.3607_36.peg

31. L-Lactate Dehydrogenase, EC 1.1.1.27
   L-lactate + NAD+ <=> H+ + NADH + Pyruvate  (cytosol)
   Genes: HMPREF9551_RS05935 or HMPREF9551_RS05935

32. phosphoenolpyruvate synthase, EC 2.7.9.2
   ATP + H2O + Pyruvate => AMP + 2 H+ + Phosphoenolpyruvate + phosphate  (cytosol)
   Genes: WP_000069375.1 or HMPREF9551_RS07850

33. fructose-1-phosphate kinase, EC 2.7.1.56
   ATP + D-Fructose 1-phosphate => ADP + D-Fructose 1,6-bisphosphate + H+  (cytosol)
   Genes: ((HMPREF9551_RS14010 or WP_000091263.1) and unknown gene) or (HMPREF9551_RS03080 or WP_000053415.1)

34. Glucose-1-phosphatase, irreversible
   D-Glucose 1-phosphate + H2O => D-glucose + phosphate  (cytosol)
   Genes: HMPREF9551_RS00650

35. glucose-1-phosphate adenylyltransferase, EC 2.7.7.27
   ATP + D-Glucose 1-phosphate + H+ => ADP alpha-D-glucoside(2-) + Diphosphate  (cytosol)
   Genes: (WP_000253975.1 or HMPREF9551_RS18495) and unknown gene

36. ATPD-glucose 6-phosphotransferase, EC 2.7.1.1
   ATP + beta D-glucose => ADP + beta-D-glucose 6-phosphate + H+  (cytosol)
   Genes: WP_000170346.1 or HMPREF9551_RS15245

37. 3-Phospho-D-erythronate hydro-lyase
   3-Phospho-D-erythronate <=> H2O + Phosphoenol-4-deoxy-3-tetrulosonate  (cytosol)
   Genes: HMPREF9551_RS09995 or WP_001255628.1

38. Phosphofructokinase, EC 2.7.1.11
   ATP + D-Tagatose 6-phosphate => ADP + H+ + D-Tagatose 1,6-biphosphate  (cytosol)
   Genes: (unknown gene and (WP_000091263.1 or HMPREF9551_RS14010)) or HMPREF9551_RS14600 or (HMPREF9551_RS03080 or WP_000053415.1)

Genes: WP_000078766.1, HMPREF9551_RS08075, HMPREF9551_RS05300, WP_001336277.1, WP_000110363.1, HMPREF9551_RS09035, WP_000078239.1, HMPREF9551_RS22125, HMPREF9551_RS17275, WP_000775794.1, HMPREF9551_RS17015, HMPREF9551_RS21905, HMPREF9551_RS06720, WP_000737348.1, HMPREF9551_RS10540, HMPREF9551_RS22900, HMPREF9551_RS06835, WP_000741518.1, WP_000153502.1, WP_000183980.1, HMPREF9551_RS10945, 749548.3.2891_3.peg, 749548.3.2950_4.peg, 749548.3.3505_5.peg, 749548.3.2072_10.peg, 749548.3.3494_10.peg, 749548.3.3796_8.peg, HMPREF9551_RS14010, WP_000091263.1, HMPREF9551_RS03080, WP_000053415.1, HMPREF9551_RS00650, HMPREF9551_RS22350, WP_001334925.1, WP_001335869.1, HMPREF9551_RS03085, HMPREF9551_RS03070, 749548.3.50_11.peg, WP_000253975.1, HMPREF9551_RS18495, HMPREF9551_RS15245, WP_000170346.1, HMPREF9551_RS05935, HMPREF9551_RS05010, HMPREF9551_RS05005, HMPREF9551_RS23125, HMPREF9551_RS09995, WP_001255628.1, 749548.3.2062_22.peg, 749548.3.2509_23.peg, HMPREF9551_RS14600, 749548.3.326_27.peg, 749548.3.3504_30.peg, 749548.3.2333_33.peg, 749548.3.4055_34.peg, 749548.3.4663_33.peg, WP_001297249.1, HMPREF9551_RS04255, WP_000069375.1, HMPREF9551_RS07850, 749548.3.3607_36.peg, 749548.3.2066_45.peg